One subsystem of 1110546.19 (emmamglass/ProbioticsAndWomensHealth), a genome-scale metabolic model of Veillonella tobetsuensis: 13 reactions and 16 genes.
The model file names no subsystems; reactions are grouped by the subsystem or pathway that their identifiers have in BiGG, VMH, KEGG or MetaCyc, so a group may be only a fragment of its pathway.
Identifiers like vat:B7L28_03565 are KEGG genes, often of other species, which seem to stand in for this genome's matching genes.

1. 2-Aminoadipic Aminotransferase, EC 2.6.1.39
   2-Oxoglutarate + L-2-Aminoadipate ⇌ L-Glutamate + 2-Oxoadipate  (cytosol)
   Genes: vat:B7L28_03565

2. N-Succinyl-L-2,6-Diaminoheptanedioate:2-Oxoglutarate Amino-Transferase, EC 2.6.1.17
   N-Succinyl-L-2,6-diaminopimelate + 2-Oxoglutarate ⇌ N-Succinyl-L-2-amino-6-oxopimelate + L-Glutamate  (cytosol)
   Genes: vat:B7L28_06595

3. Acetyl-L,L-diaminopimelate aminotransferase, EC 2.6.1.-
   2-Oxoglutarate + N-acetyl-LL-2,6-diaminopimelate ⇌ L-Glutamate + L-2-Acetamido-6-oxopimelate  (cytosol)

4. Acetyl-CoA:L-2,3,4,5-tetrahydrodipicolinate N2-acetyltransferase, EC 2.3.1.89
   H2O + Acetyl-CoA + tetrahydrodipicolinate ⇌ L-2-Acetamido-6-oxopimelate + CoA  (cytosol)
   Genes: pmq:PM3016_5483

5. N6-Acetyl-LL-2,6-diaminoheptanedioate amidohydrolase, EC 3.5.1.47
   N-acetyl-LL-2,6-diaminopimelate + H2O ⇌ LL-2,6-Diaminopimelate + Acetate  (cytosol)

6. Ll-Dap Aminotransferase, EC 2.6.1.83
   LL-2,6-Diaminopimelate + 2-Oxoglutarate → tetrahydrodipicolinate + H2O + L-Glutamate + H+  (cytosol)
   Genes: vpr:Vpar_0331

7. (S)-2,3,4,5-tetrahydropyridine-2,6-dicarboxylate:NAD(P)+ oxidoreductase, EC 1.3.1.26
   NAD + tetrahydrodipicolinate ⇌ Dihydrodipicolinate + NADH + H+  (cytosol)
   Genes: vat:B7L28_04505

8. (S)-2,3,4,5-tetrahydropyridine-2,6-dicarboxylate:NAD(P)+ oxidoreductase, EC 1.3.1.26
   NADP + tetrahydrodipicolinate ⇌ NADPH + H+ + Dihydrodipicolinate  (cytosol)
   Genes: vat:B7L28_04505

9. DAPE, EC 5.1.1.7
   LL-2,6-Diaminopimelate ⇌ meso-2,6-Diaminopimelate  (cytosol)
   Genes: vpr:Vpar_1575

10. Udp-N-Acetylmuramoyl-L-Alanyl-D-Glutamate:(L)-Meso-2,6-Diaminoheptanedioate Gamma-Ligase (Adp-Forming), EC 6.3.2.13
   ATP + meso-2,6-Diaminopimelate + UDP-N-acetylmuramoyl-L-alanyl-D-glutamate → UDP-N-acetylmuramoyl-L-alanyl-D-gamma-glutamyl-meso-2-6-diaminopimelate + ADP + Phosphate + H+  (cytosol)
   Genes: vat:B7L28_05515

11. UDP-N-acetylmuramoyl-L-alanyl-D-glutamyl-meso-2,6-diaminopimeloyl-D-alanyl-D-alanine synthetase, EC 6.3.2.10, 6.3.2.15
   Ala-Ala + ATP + UDP-N-acetylmuramoyl-L-alanyl-D-gamma-glutamyl-meso-2-6-diaminopimelate ⇌ UDP-N-acetylmuramoyl-L-alanyl-D-glutamyl-6-carboxy-L-lysyl-D-alanyl- D-alanine + ADP + Phosphate + H+  (cytosol)
   Genes: net:Neut_0908 or vat:B7L28_05510 or hmo:HM1_1592 or halk:CUU95_12670 or dsf:UWK_01734

12. meso-2,6-diaminoheptanedioate:NADP+ oxidoreductase (deaminating), EC 1.4.1.16
   H2O + NADP + meso-2,6-Diaminopimelate ⇌ L-2-Amino-6-oxopimelate + NADPH + NH3 + H+  (cytosol)
   Genes: vpr:Vpar_0329

13. DAP-decarboxylase, EC 4.1.1.20
   H+ + meso-2,6-Diaminopimelate → L-Lysine + CO2  (cytosol)
   Genes: vdn:NCTC11831_00864 or caer:CSV91_01285 or cov:EKO29_19815

Genes: vat:B7L28_05515, vat:B7L28_03565, net:Neut_0908, vat:B7L28_05510, hmo:HM1_1592, halk:CUU95_12670, dsf:UWK_01734, vpr:Vpar_0329, vdn:NCTC11831_00864, caer:CSV91_01285, cov:EKO29_19815, vpr:Vpar_0331, vat:B7L28_06595, vpr:Vpar_1575, pmq:PM3016_5483, vat:B7L28_04505

Subsystem: Lysine biosynthesis